One subsystem of NM10 (wtscott31/megasphaera-mjr8396c-gem), a genome-scale metabolic model of an organism or community that the file does not name: 4 reactions and 2 genes.

reaction | equation | compartment | EC | gene rule | PMID
S-adenosyl-L-methionine carboxy-lyase [(5-deoxy-5-adenosyl)(3-aminopropyl)methylsulfonium-forming] | H+ + S-Adenosyl-L-methionine -> CO2 + S-Adenosylmethioninamine | cytosol | 4.1.1.50 | APHY01000070_1_23 | -
S-Adenosylmethioninamine:putrescine 3-aminopropyltransferase | S-Adenosylmethioninamine + Putrescine <-> H+ + 5-Methylthioadenosine + Spermidine | cytosol | 2.5.1.16 | APHY01000067_1_9 | -
S-adenosylmethioninamine:spermidine 3-aminopropyltransferase | S-Adenosylmethioninamine + Spermidine <-> H+ + 5-Methylthioadenosine + Spermine | cytosol | 2.5.1.16 | - | -
S-adenosylmethioninamine:cadaverine 3-aminopropyltransferase | S-Adenosylmethioninamine + Cadaverine <-> H+ + 5-Methylthioadenosine + Aminopropylcadaverine | cytosol | 2.5.1.16 | APHY01000067_1_9 | -

Genes: APHY01000070_1_23, APHY01000067_1_9

Subsystem: spermidine biosynthesis I